Thiamine metabolism - Francisella tularensis subsp. mediasiatica FSC147
KEGG pathway ftm00730
Organism: Francisella tularensis subsp. mediasiatica FSC147 (Prokaryotes > Bacteria > other Gammaproteobacteria > Francisella)
Projected from a reference pathway through KEGG orthologs, so not all of it need apply to this organism.
Class: Metabolism > Metabolism of cofactors and vitamins

Reactions:
  Thiamin monophosphate => Thiamine. Thiamin monophosphate + H2O <=> Thiamine + Orthophosphate (R02135, EC 3.1.3.100). Catalysed by ribosome biogenesis GTPase / thiamine phosphate phosphatase: FTM_1420.
  Thiamine => Thiamin diphosphate. ATP + Thiamine <=> AMP + Thiamin diphosphate (R00619, EC 2.7.6.2). Catalysed by thiamine pyrophosphokinase: FTM_1329.
  Thiamin diphosphate => Thiamin monophosphate. Thiamin diphosphate + H2O <=> Thiamin monophosphate + Orthophosphate (R00615, EC 3.6.1.-). Catalysed by ribosome biogenesis GTPase / thiamine phosphate phosphatase: FTM_1420.
  Thiamin diphosphate => Thiamin triphosphate. Thiamin diphosphate + ADP <=> Thiamin triphosphate + AMP (R11319, EC 2.7.4.3). Catalysed by adenylate kinase: adk (FTM_0827).
  D-Glyceraldehyde 3-phosphate + Pyruvate => 1-Deoxy-D-xylulose 5-phosphate. Pyruvate + D-Glyceraldehyde 3-phosphate <=> 1-Deoxy-D-xylulose 5-phosphate + CO2 (R05636, EC 2.2.1.7). Catalysed by 1-deoxy-D-xylulose-5-phosphate synthase: dxs (FTM_0932).
  [Enzyme]-cysteine + L-Cysteine => [Enzyme]-S-sulfanylcysteine. [Enzyme]-cysteine + L-Cysteine <=> [Enzyme]-S-sulfanylcysteine + L-Alanine (R07460, EC 2.8.1.7). Catalysed by cysteine desulfurase: iscS (FTM_0717).
